AGORA2 Escherichia coli H494: Transport, periplasmatic (part 6 of 6)
Organism: Escherichia coli H494
1152 reactions.

971. Glucuronate transport in via proton symport SCH 57871 Glucuronide, periplasmatic (SCH_57871_GLCt2pp)
   proton [periplasm] + SCH 57871 Glucuronide [periplasm] => proton [cytosol] + SCH 57871 Glucuronide [cytosol]

972. beta-glucuronidase reaction product export SCH 57871, periplasmatic (SCH_57871tepp)
   SCH 57871 [cytosol] => SCH 57871 [periplasm]

973. SCH 57871 diffusion extracellular to periplasm (SCH_57871tex)
   SCH 57871 [extracellular space] <=> SCH 57871 [periplasm]

974. selenite diffusion extracellular to periplasm (SELNItex)
   selenite [extracellular space] <=> selenite [periplasm]

975. selenate diffusion extracellular to periplasm (SELtex)
   selenate [extracellular space] <=> selenate [periplasm]

976. D-serine diffusion extracellular to periplasm (SER_Dtex)
   D-serine [extracellular space] <=> D-serine [periplasm]

977. d_Serine transport via proton symport, periplasmatic (DSERt2rpp)
   proton [periplasm] + D-serine [periplasm] <=> proton [cytosol] + D-serine [cytosol]

978. L-serine diffusion extracellular to periplasm (SER_Ltex)
   L-serine [extracellular space] <=> L-serine [periplasm]

979. Major Facilitator (Mfs) Tcdb:2.A.18.8.1, periplasmatic (r2471pp)
   proton [periplasm] + L-serine [periplasm] => proton [cytosol] + L-serine [cytosol]

980. Major Facilitator (Mfs) Tcdb:2.A.1.44.1, periplasmatic (r2526pp)
   L-serine [periplasm] <=> L-serine [cytosol]

981. Nw 1689 Acyl Glucuronide diffusion extracellular to periplasm (SFND_1689_GLCtex)
   Nw 1689 Acyl Glucuronide [extracellular space] <=> Nw 1689 Acyl Glucuronide [periplasm]

982. Glucuronate transport in via proton symport Nw 1689 Acyl Glucuronide, periplasmatic (SFND_1689_GLCt2pp)
   proton [periplasm] + Nw 1689 Acyl Glucuronide [periplasm] => proton [cytosol] + Nw 1689 Acyl Glucuronide [cytosol]

983. beta-glucuronidase reaction product export Nw 1689 (N-Dealkylated Safinamide), periplasmatic (SFND_1689tepp)
   Nw 1689 (N-Dealkylated Safinamide) [cytosol] => Nw 1689 (N-Dealkylated Safinamide) [periplasm]

984. Nw 1689 (N-Dealkylated Safinamide) diffusion extracellular to periplasm (SFND_1689tex)
   Nw 1689 (N-Dealkylated Safinamide) [extracellular space] <=> Nw 1689 (N-Dealkylated Safinamide) [periplasm]

985. Sulfathiazole Glucuronide diffusion extracellular to periplasm (SFTZ_GLCtex)
   Sulfathiazole Glucuronide [extracellular space] <=> Sulfathiazole Glucuronide [periplasm]

986. Glucuronate transport in via proton symport Sulfathiazole Glucuronide, periplasmatic (SFTZ_GLCt2pp)
   proton [periplasm] + Sulfathiazole Glucuronide [periplasm] => proton [cytosol] + Sulfathiazole Glucuronide [cytosol]

987. beta-glucuronidase reaction product export Sulfathiazole, periplasmatic (SFTZtepp)
   Sulfathiazole [cytosol] => Sulfathiazole [periplasm]

988. Sulfathiazole diffusion extracellular to periplasm (SFTZtex)
   Sulfathiazole [extracellular space] <=> Sulfathiazole [periplasm]

989. Siroheme diffusion extracellular to periplasm (SHEMEtex)
   Siroheme [extracellular space] <=> Siroheme [periplasm]

990. Siroheme transport via ABC system, periplasmatic (SHEMEabcpp)
   ATP [cytosol] + Water [cytosol] + Siroheme [periplasm] => ADP [cytosol] + proton [cytosol] + hydrogenphosphate [cytosol] + Siroheme [cytosol]

991. simvastatin-acyl-glucuronide diffusion extracellular to periplasm (SIMVGLUCtex)
   simvastatin-acyl-glucuronide [extracellular space] <=> simvastatin-acyl-glucuronide [periplasm]

992. Glucuronate transport in via proton symport simvastatin-acyl-glucuronide, periplasmatic (SIMVGLUCt2pp)
   proton [periplasm] + simvastatin-acyl-glucuronide [periplasm] => proton [cytosol] + simvastatin-acyl-glucuronide [cytosol]

993. 2-Sulfamoylacetylphenol Glucuronide diffusion extracellular to periplasm (SMAP_GLCtex)
   2-Sulfamoylacetylphenol Glucuronide [extracellular space] <=> 2-Sulfamoylacetylphenol Glucuronide [periplasm]

994. Glucuronate transport in via proton symport 2-Sulfamoylacetylphenol Glucuronide, periplasmatic (SMAP_GLCt2pp)
   proton [periplasm] + 2-Sulfamoylacetylphenol Glucuronide [periplasm] => proton [cytosol] + 2-Sulfamoylacetylphenol Glucuronide [cytosol]

995. beta-glucuronidase reaction product export 2-Sulfamoylacetylphenol, periplasmatic (SMAPtepp)
   2-Sulfamoylacetylphenol [cytosol] => 2-Sulfamoylacetylphenol [periplasm]

996. 2-Sulfamoylacetylphenol diffusion extracellular to periplasm (SMAPtex)
   2-Sulfamoylacetylphenol [extracellular space] <=> 2-Sulfamoylacetylphenol [periplasm]

997. beta-glucuronidase reaction product export simvastatin dihydroxy acid form, periplasmatic (SMVACIDtepp)
   simvastatin dihydroxy acid form [cytosol] => simvastatin dihydroxy acid form [periplasm]

998. simvastatin dihydroxy acid form diffusion extracellular to periplasm (SMVACIDtex)
   simvastatin dihydroxy acid form [extracellular space] <=> simvastatin dihydroxy acid form [periplasm]

999. SN38 glucuronide diffusion extracellular to periplasm (SN38Gtex)
   SN38 glucuronide [extracellular space] <=> SN38 glucuronide [periplasm]

1000. Glucuronate transport in via proton symport SN38 glucuronide, periplasmatic (SN38Gt2pp)
   proton [periplasm] + SN38 glucuronide [periplasm] => proton [cytosol] + SN38 glucuronide [cytosol]

1001. beta-glucuronidase reaction product export SN-38 (active metabolite of irinotecan), periplasmatic (SN38tepp)
   SN-38 [cytosol] => SN-38 [periplasm]

1002. SN-38 diffusion extracellular to periplasm (SN38tex)
   SN-38 [extracellular space] <=> SN-38 [periplasm]

1003. sulfate diffusion extracellular to periplasm (SO4tex)
   sulfate [extracellular space] <=> sulfate [periplasm]

1004. sulfate transport in via proton symport, periplasmatic (SO4t2pp)
   proton [periplasm] + sulfate [periplasm] <=> proton [cytosol] + sulfate [cytosol]

1005. sulfate transport via ABC system, periplasmatic (SULabcpp), EC 3.6.3.25
   ATP [cytosol] + Water [cytosol] + sulfate [periplasm] => ADP [cytosol] + proton [cytosol] + hydrogenphosphate [cytosol] + sulfate [cytosol]

1006. Spermidine diffusion extracellular to periplasm (SPMDtex)
   Spermidine [extracellular space] <=> Spermidine [periplasm]

1007. spermidine transport via ABC system, periplasmatic (SPMDabcpp), EC 3.6.3.31
   ATP [cytosol] + Water [cytosol] + Spermidine [periplasm] => ADP [cytosol] + proton [cytosol] + hydrogenphosphate [cytosol] + Spermidine [cytosol]

1008. Sulfinpyrazone Glucuronide diffusion extracellular to periplasm (SPZ_GLCtex)
   Sulfinpyrazone Glucuronide [extracellular space] <=> Sulfinpyrazone Glucuronide [periplasm]

1009. Glucuronate transport in via proton symport Sulfinpyrazone Glucuronide, periplasmatic (SPZ_GLCt2pp)
   proton [periplasm] + Sulfinpyrazone Glucuronide [periplasm] => proton [cytosol] + Sulfinpyrazone Glucuronide [cytosol]

1010. Sulfinpyrazone Sulfone Glucuronide diffusion extracellular to periplasm (SPZ_SFN_GLCtex)
   Sulfinpyrazone Sulfone Glucuronide [extracellular space] <=> Sulfinpyrazone Sulfone Glucuronide [periplasm]

1011. Glucuronate transport in via proton symport Sulfinpyrazone Sulfone Glucuronide, periplasmatic (SPZ_SFN_GLCt2pp)
   proton [periplasm] + Sulfinpyrazone Sulfone Glucuronide [periplasm] => proton [cytosol] + Sulfinpyrazone Sulfone Glucuronide [cytosol]

1012. beta-glucuronidase reaction product export Sulfinpyrazone Sulfone, periplasmatic (SPZ_SFNtepp)
   Sulfinpyrazone Sulfone [cytosol] => Sulfinpyrazone Sulfone [periplasm]

1013. Sulfinpyrazone Sulfone diffusion extracellular to periplasm (SPZ_SFNtex)
   Sulfinpyrazone Sulfone [extracellular space] <=> Sulfinpyrazone Sulfone [periplasm]

1014. beta-glucuronidase reaction product export Sulfinpyrazone, periplasmatic (SPZtepp)
   Sulfinpyrazone [cytosol] => Sulfinpyrazone [periplasm]

1015. Sulfinpyrazone diffusion extracellular to periplasm (SPZtex)
   Sulfinpyrazone [extracellular space] <=> Sulfinpyrazone [periplasm]

1016. Sitagliptin M3 (Ether Glucuronide Conjugate Of A Hydroxylated Derivative) diffusion extracellular to periplasm (STG_M3tex)
   Sitagliptin M3 (Ether Glucuronide Conjugate Of A Hydroxylated Derivative) [extracellular space] <=> Sitagliptin M3 (Ether Glucuronide Conjugate Of A Hydroxylated Derivative) [periplasm]

1017. Glucuronate transport in via proton symport Sitagliptin M3 (Ether Glucuronide Conjugate Of A Hydroxylated Derivative), periplasm... <Preview truncated at 128 characters> (STG_M3t2pp)
   proton [periplasm] + Sitagliptin M3 (Ether Glucuronide Conjugate Of A Hydroxylated Derivative) [periplasm] => proton [cytosol] + Sitagliptin M3 (Ether Glucuronide Conjugate Of A Hydroxylated Derivative) [cytosol]

1018. Sitagliptin M4 (N-Carbomyl Glucuronide Conjugate) diffusion extracellular to periplasm (STG_M4tex)
   Sitagliptin M4 (N-Carbomyl Glucuronide Conjugate) [extracellular space] <=> Sitagliptin M4 (N-Carbomyl Glucuronide Conjugate) [periplasm]

1019. Glucuronate transport in via proton symport Sitagliptin M4 (N-Carbomyl Glucuronide Conjugate), periplasmatic (STG_M4t2pp)
   proton [periplasm] + Sitagliptin M4 (N-Carbomyl Glucuronide Conjugate) [periplasm] => proton [cytosol] + Sitagliptin M4 (N-Carbomyl Glucuronide Conjugate) [cytosol]

1020. beta-glucuronidase reaction product export Sitagliptin, periplasmatic (STGtepp)
   Sitagliptin [cytosol] => Sitagliptin [periplasm]

1021. Sitagliptin diffusion extracellular to periplasm (STGtex)
   Sitagliptin [extracellular space] <=> Sitagliptin [periplasm]

1022. Stachyose diffusion extracellular to periplasm (STYStex)
   Stachyose [extracellular space] <=> Stachyose [periplasm]

1023. stachyose transport via ABC system (import), periplasmatic (STYSabcpp)
   ATP [cytosol] + Water [cytosol] + Stachyose [periplasm] => ADP [cytosol] + proton [cytosol] + hydrogenphosphate [cytosol] + Stachyose [cytosol]

1024. Sucrose diffusion extracellular to periplasm (SUCRtex)
   Sucrose [extracellular space] <=> Sucrose [periplasm]

1025. sucrose transport via PEP:Pyr PTS, periplasmatic (SUCptspp)
   Phosphoenolpyruvate [cytosol] + Sucrose [periplasm] => Pyruvate [cytosol] + Sucrose 6-phosphate [cytosol]

1026. sulfoacetate diffusion extracellular to periplasm (SULFACtex)
   sulfoacetate [extracellular space] <=> sulfoacetate [periplasm]

1027. sulfoacetate transport via ABC system, periplasmatic (SULFACabcpp)
   ATP [cytosol] + Water [cytosol] + sulfoacetate [periplasm] => ADP [cytosol] + proton [cytosol] + hydrogenphosphate [cytosol] + sulfoacetate [cytosol]

1028. S-4-Hydroxywarfarin Glucuronate diffusion extracellular to periplasm (S_4OH_WARF_GLCtex)
   S-4-Hydroxywarfarin Glucuronate [extracellular space] <=> S-4-Hydroxywarfarin Glucuronate [periplasm]

1029. Glucuronate transport in via proton symport S-4-Hydroxywarfarin Glucuronate, periplasmatic (S_4OH_WARF_GLCt2pp)
   S-4-Hydroxywarfarin Glucuronate [periplasm] + proton [periplasm] => S-4-Hydroxywarfarin Glucuronate [cytosol] + proton [cytosol]

1030. beta-glucuronidase reaction product export S-4-Hydroxywarfarin, periplasmatic (S_4OH_WARFtepp)
   S-4-Hydroxywarfarin [cytosol] => S-4-Hydroxywarfarin [periplasm]

1031. S-4-Hydroxywarfarin diffusion extracellular to periplasm (S_4OH_WARFtex)
   S-4-Hydroxywarfarin [extracellular space] <=> S-4-Hydroxywarfarin [periplasm]

1032. S-6-Hydroxywarfarin Glucuronate diffusion extracellular to periplasm (S_6OH_WARF_GLCtex)
   S-6-Hydroxywarfarin Glucuronate [extracellular space] <=> S-6-Hydroxywarfarin Glucuronate [periplasm]

1033. Glucuronate transport in via proton symport S-6-Hydroxywarfarin Glucuronate, periplasmatic (S_6OH_WARF_GLCt2pp)
   S-6-Hydroxywarfarin Glucuronate [periplasm] + proton [periplasm] => S-6-Hydroxywarfarin Glucuronate [cytosol] + proton [cytosol]

1034. beta-glucuronidase reaction product export S-6-Hydroxywarfarin, periplasmatic (S_6OH_WARFtepp)
   S-6-Hydroxywarfarin [cytosol] => S-6-Hydroxywarfarin [periplasm]

1035. S-6-Hydroxywarfarin diffusion extracellular to periplasm (S_6OH_WARFtex)
   S-6-Hydroxywarfarin [extracellular space] <=> S-6-Hydroxywarfarin [periplasm]

1036. D-Tagaturonate diffusion extracellular to periplasm (TAGURtex)
   D-Tagaturonate [extracellular space] <=> D-Tagaturonate [periplasm]

1037. D-Tagaturonate transport via ABC system, periplasmatic (TAGURabcpp)
   ATP [cytosol] + Water [cytosol] + D-Tagaturonate [periplasm] => ADP [cytosol] + proton [cytosol] + hydrogenphosphate [cytosol] + D-Tagaturonate [cytosol]

1038. N-(2-Methyl-3-Chlorophenyl)-Anthranilic Acid diffusion extracellular to periplasm (TATtex)
   N-(2-Methyl-3-Chlorophenyl)-Anthranilic Acid [extracellular space] <=> N-(2-Methyl-3-Chlorophenyl)-Anthranilic Acid [periplasm]

1039. Glucuronate transport in via proton symport N-(2-Methyl-3-Chlorophenyl)-Anthranilic Acid, periplasmatic (TATt2pp)
   proton [periplasm] + N-(2-Methyl-3-Chlorophenyl)-Anthranilic Acid [periplasm] => proton [cytosol] + N-(2-Methyl-3-Chlorophenyl)-Anthranilic Acid [cytosol]

1040. Taurine diffusion extracellular to periplasm (TAURtex)
   Taurine [extracellular space] <=> Taurine [periplasm]

1041. taurine transport via ABC system, periplasmatic (TAURabcpp), EC 3.6.3.36
   ATP [cytosol] + Water [cytosol] + Taurine [periplasm] => ADP [cytosol] + proton [cytosol] + hydrogenphosphate [cytosol] + Taurine [cytosol]

1042. Taurocholate diffusion extracellular to periplasm (TCHOLAtex)
   taurocholate [extracellular space] <=> taurocholate [periplasm]

1043. taurochenodeoxycholate diffusion extracellular to periplasm (TDCHOLAtex)
   taurochenodeoxycholate [extracellular space] <=> taurochenodeoxycholate [periplasm]

1044. Taurodeoxycholic acid diffusion extracellular to periplasm (TDECHOLAtex)
   Taurodeoxycholic acid [extracellular space] <=> Taurodeoxycholic acid [periplasm]

1045. Troglitazone Glucuronide diffusion extracellular to periplasm (TGZ_GLCtex)
   Troglitazone Glucuronide [extracellular space] <=> Troglitazone Glucuronide [periplasm]

1046. Glucuronate transport in via proton symport Troglitazone Glucuronide, periplasmatic (TGZ_GLCt2pp)
   proton [periplasm] + Troglitazone Glucuronide [periplasm] => proton [cytosol] + Troglitazone Glucuronide [cytosol]

1047. beta-glucuronidase reaction product export Troglitazone, periplasmatic (TGZtepp)
   Troglitazone [cytosol] => Troglitazone [periplasm]

1048. Troglitazone diffusion extracellular to periplasm (TGZtex)
   Troglitazone [extracellular space] <=> Troglitazone [periplasm]

1049. Tetrahydrofolate secretion, periplasmatic (THFtepp)
   5,6,7,8-Tetrahydrofolate [cytosol] => 5,6,7,8-Tetrahydrofolate [periplasm]

1050. 5,6,7,8-Tetrahydrofolate diffusion extracellular to periplasm (THFtex)
   5,6,7,8-Tetrahydrofolate [extracellular space] <=> 5,6,7,8-Tetrahydrofolate [periplasm]

1051. Thiamin diffusion extracellular to periplasm (THMtex)
   Thiamin [extracellular space] <=> Thiamin [periplasm]

1052. thiamine transport via ABC system, periplasmatic (THMabcpp)
   ATP [cytosol] + Water [cytosol] + Thiamin [periplasm] => ADP [cytosol] + proton [cytosol] + hydrogenphosphate [cytosol] + Thiamin [cytosol]

1053. Thiamine export via diffusion, periplasmatic (THMtepp)
   Thiamin [cytosol] => Thiamin [periplasm]

1054. L-threonine diffusion extracellular to periplasm (THR_Ltex)
   L-threonine [extracellular space] <=> L-threonine [periplasm]

1055. L-threonine reversible transport via proton symport, periplasmatic (THRt2rpp)
   proton [periplasm] + L-threonine [periplasm] <=> proton [cytosol] + L-threonine [cytosol]

1056. beta-glucuronidase reaction product export thiomethyl-sulphoxide-conjugate-acetaminophen, periplasmatic (THSACMPtepp)
   thiomethyl-sulphoxide-conjugate-acetaminophen [cytosol] => thiomethyl-sulphoxide-conjugate-acetaminophen [periplasm]

1057. thiomethyl-sulphoxide-conjugate-acetaminophen diffusion extracellular to periplasm (THSACMPtex)
   thiomethyl-sulphoxide-conjugate-acetaminophen [extracellular space] <=> thiomethyl-sulphoxide-conjugate-acetaminophen [periplasm]

1058. Thymidine diffusion extracellular to periplasm (THYMDtex)
   Thymidine [extracellular space] <=> Thymidine [periplasm]

1059. Thymidine Transport in via Proton Symport Reversible, periplasmatic (THMDt2rpp)
   proton [periplasm] + Thymidine [periplasm] <=> proton [cytosol] + Thymidine [cytosol]

1060. Thymidine Transport in via Sodium Symport, periplasmatic (THMDt4pp)
   Sodium [periplasm] + Thymidine [periplasm] => Sodium [cytosol] + Thymidine [cytosol]

1061. beta-glucuronidase reaction product export Tolfenamic Acid 1A, periplasmatic (TLF_A_1Atepp)
   Tolfenamic Acid 1A [cytosol] => Tolfenamic Acid 1A [periplasm]

1062. Tolfenamic Acid 1A diffusion extracellular to periplasm (TLF_A_1Atex)
   Tolfenamic Acid 1A [extracellular space] <=> Tolfenamic Acid 1A [periplasm]

1063. beta-glucuronidase reaction product export Tolfenamic Acid 1B, periplasmatic (TLF_A_1Btepp)
   Tolfenamic Acid 1B [cytosol] => Tolfenamic Acid 1B [periplasm]

1064. Tolfenamic Acid 1B diffusion extracellular to periplasm (TLF_A_1Btex)
   Tolfenamic Acid 1B [extracellular space] <=> Tolfenamic Acid 1B [periplasm]

1065. beta-glucuronidase reaction product export Tolfenamic Acid 1X, periplasmatic (TLF_A_1Xtepp)
   Tolfenamic Acid 1X [cytosol] => Tolfenamic Acid 1X [periplasm]

1066. Tolfenamic Acid 1X diffusion extracellular to periplasm (TLF_A_1Xtex)
   Tolfenamic Acid 1X [extracellular space] <=> Tolfenamic Acid 1X [periplasm]

1067. beta-glucuronidase reaction product export Tolfenamic Acid 2A, periplasmatic (TLF_A_2Atepp)
   Tolfenamic Acid 2A [cytosol] => Tolfenamic Acid 2A [periplasm]

1068. Tolfenamic Acid 2A diffusion extracellular to periplasm (TLF_A_2Atex)
   Tolfenamic Acid 2A [extracellular space] <=> Tolfenamic Acid 2A [periplasm]

1069. beta-glucuronidase reaction product export Tolfenamic Acid 2, periplasmatic (TLF_A_2tepp)
   Tolfenamic Acid 2 [cytosol] => Tolfenamic Acid 2 [periplasm]

1070. Tolfenamic Acid 2 diffusion extracellular to periplasm (TLF_A_2tex)
   Tolfenamic Acid 2 [extracellular space] <=> Tolfenamic Acid 2 [periplasm]

1071. beta-glucuronidase reaction product export Tolfenamic Acid 3, periplasmatic (TLF_A_3tepp)
   Tolfenamic Acid 3 [cytosol] => Tolfenamic Acid 3 [periplasm]

1072. Tolfenamic Acid 3 diffusion extracellular to periplasm (TLF_A_3tex)
   Tolfenamic Acid 3 [extracellular space] <=> Tolfenamic Acid 3 [periplasm]

1073. beta-glucuronidase reaction product export Tolfenamic Acid 4, periplasmatic (TLF_A_4tepp)
   Tolfenamic Acid 4 [cytosol] => Tolfenamic Acid 4 [periplasm]

1074. Tolfenamic Acid 4 diffusion extracellular to periplasm (TLF_A_4tex)
   Tolfenamic Acid 4 [extracellular space] <=> Tolfenamic Acid 4 [periplasm]

1075. N-(2-Hydroxymethyl-3-Chlorophenyl)-Anthranilic Acid  diffusion extracellular to periplasm (TLF_A_M1tex)
   N-(2-Hydroxymethyl-3-Chlorophenyl)-Anthranilic Acid [extracellular space] <=> N-(2-Hydroxymethyl-3-Chlorophenyl)-Anthranilic Acid [periplasm]

1076. Glucuronate transport in via proton symport N-(2-Hydroxymethyl-3-Chlorophenyl)-Anthranilic Acid, periplasmatic (TLF_A_M1t2pp)
   proton [periplasm] + N-(2-Hydroxymethyl-3-Chlorophenyl)-Anthranilic Acid [periplasm] => proton [cytosol] + N-(2-Hydroxymethyl-3-Chlorophenyl)-Anthranilic Acid [cytosol]

1077. N-(2-Hydroxymethyl-3-Chloro-4-Hydroxyphenyl)-Anthranilic Acid  diffusion extracellular to periplasm (TLF_A_M2tex)
   N-(2-Hydroxymethyl-3-Chloro-4-Hydroxyphenyl)-Anthranilic Acid [extracellular space] <=> N-(2-Hydroxymethyl-3-Chloro-4-Hydroxyphenyl)-Anthranilic Acid [periplasm]

1078. Glucuronate transport in via proton symport N-(2-Hydroxymethyl-3-Chloro-4-Hydroxyphenyl)-Anthranilic Acid, periplasmatic (TLF_A_M2t2pp)
   proton [periplasm] + N-(2-Hydroxymethyl-3-Chloro-4-Hydroxyphenyl)-Anthranilic Acid [periplasm] => proton [cytosol] + N-(2-Hydroxymethyl-3-Chloro-4-Hydroxyphenyl)-Anthranilic Acid [cytosol]

1079. N-(2-Formyl-3-Chlorophenyl) Anthranilic Acid  diffusion extracellular to periplasm (TLF_A_M3tex)
   N-(2-Formyl-3-Chlorophenyl) Anthranilic Acid [extracellular space] <=> N-(2-Formyl-3-Chlorophenyl) Anthranilic Acid [periplasm]

1080. Glucuronate transport in via proton symport N-(2-Formyl-3-Chlorophenyl) Anthranilic Acid, periplasmatic (TLF_A_M3t2pp)
   proton [periplasm] + N-(2-Formyl-3-Chlorophenyl) Anthranilic Acid [periplasm] => proton [cytosol] + N-(2-Formyl-3-Chlorophenyl) Anthranilic Acid [cytosol]

1081. Tolfenamic Acid M4A diffusion extracellular to periplasm (TLF_A_M4Atex)
   Tolfenamic Acid M4A [extracellular space] <=> Tolfenamic Acid M4A [periplasm]

1082. Glucuronate transport in via proton symport Tolfenamic Acid M4A, periplasmatic (TLF_A_M4At2pp)
   proton [periplasm] + Tolfenamic Acid M4A [periplasm] => proton [cytosol] + Tolfenamic Acid M4A [cytosol]

1083. N-(2-Methyl-3- Chloro-4-Hydroxyphenyl)-Anthranilic Acid  diffusion extracellular to periplasm (TLF_A_M4tex)
   N-(2-Methyl-3- Chloro-4-Hydroxyphenyl)-Anthranilic Acid [extracellular space] <=> N-(2-Methyl-3- Chloro-4-Hydroxyphenyl)-Anthranilic Acid [periplasm]

1084. Glucuronate transport in via proton symport N-(2-Methyl-3- Chloro-4-Hydroxyphenyl)-Anthranilic Acid, periplasmatic (TLF_A_M4t2pp)
   proton [periplasm] + N-(2-Methyl-3- Chloro-4-Hydroxyphenyl)-Anthranilic Acid [periplasm] => proton [cytosol] + N-(2-Methyl-3- Chloro-4-Hydroxyphenyl)-Anthranilic Acid [cytosol]

1085. Tolfenamic Acid M5A diffusion extracellular to periplasm (TLF_A_M5Atex)
   Tolfenamic Acid M5A [extracellular space] <=> Tolfenamic Acid M5A [periplasm]

1086. Glucuronate transport in via proton symport Tolfenamic Acid M5A, periplasmatic (TLF_A_M5At2pp)
   proton [periplasm] + Tolfenamic Acid M5A [periplasm] => proton [cytosol] + Tolfenamic Acid M5A [cytosol]

1087. Tolfenamic Acid M5B diffusion extracellular to periplasm (TLF_A_M5Btex)
   Tolfenamic Acid M5B [extracellular space] <=> Tolfenamic Acid M5B [periplasm]

1088. Glucuronate transport in via proton symport Tolfenamic Acid M5B, periplasmatic (TLF_A_M5Bt2pp)
   proton [periplasm] + Tolfenamic Acid M5B [periplasm] => proton [cytosol] + Tolfenamic Acid M5B [cytosol]

1089. N-(2-Methyl-3-Chloro-5-Hydroxyphenyl)-Anthranilic Acid  diffusion extracellular to periplasm (TLF_A_M5tex)
   N-(2-Methyl-3-Chloro-5-Hydroxyphenyl)-Anthranilic Acid [extracellular space] <=> N-(2-Methyl-3-Chloro-5-Hydroxyphenyl)-Anthranilic Acid [periplasm]

1090. Glucuronate transport in via proton symport N-(2-Methyl-3-Chloro-5-Hydroxyphenyl)-Anthranilic Acid, periplasmatic (TLF_A_M5t2pp)
   proton [periplasm] + N-(2-Methyl-3-Chloro-5-Hydroxyphenyl)-Anthranilic Acid [periplasm] => proton [cytosol] + N-(2-Methyl-3-Chloro-5-Hydroxyphenyl)-Anthranilic Acid [cytosol]

1091. beta-glucuronidase reaction product export N-(2-Methyl-3-Chloro-5-Hydroxyphenyl)-Anthranilic Acid, periplasmatic (TLF_A_M5tepp)
   N-(2-Methyl-3-Chloro-5-Hydroxyphenyl)-Anthranilic Acid [cytosol] => N-(2-Methyl-3-Chloro-5-Hydroxyphenyl)-Anthranilic Acid [periplasm]

1092. N-(2-Carboxy-3-Chlorophenyl)-Anthranilic Acid  diffusion extracellular to periplasm (TLF_A_M6tex)
   N-(2-Carboxy-3-Chlorophenyl)-Anthranilic Acid [extracellular space] <=> N-(2-Carboxy-3-Chlorophenyl)-Anthranilic Acid [periplasm]

1093. Glucuronate transport in via proton symport N-(2-Carboxy-3-Chlorophenyl)-Anthranilic Acid, periplasmatic (TLF_A_M6t2pp)
   proton [periplasm] + N-(2-Carboxy-3-Chlorophenyl)-Anthranilic Acid [periplasm] => proton [cytosol] + N-(2-Carboxy-3-Chlorophenyl)-Anthranilic Acid [cytosol]

1094. N-(2-Methyl-3-Chloro-4-Metoxyphenyl)-Anthranilic Acid  diffusion extracellular to periplasm (TLF_A_M9tex)
   N-(2-Methyl-3-Chloro-4-Metoxyphenyl)-Anthranilic Acid [extracellular space] <=> N-(2-Methyl-3-Chloro-4-Metoxyphenyl)-Anthranilic Acid [periplasm]

1095. Glucuronate transport in via proton symport N-(2-Methyl-3-Chloro-4-Metoxyphenyl)-Anthranilic Acid, periplasmatic (TLF_A_M9t2pp)
   proton [periplasm] + N-(2-Methyl-3-Chloro-4-Metoxyphenyl)-Anthranilic Acid [periplasm] => proton [cytosol] + N-(2-Methyl-3-Chloro-4-Metoxyphenyl)-Anthranilic Acid [cytosol]

1096. beta-glucuronidase reaction product export Tolfenamic Acid, periplasmatic (TLF_Atepp)
   Tolfenamic Acid [cytosol] => Tolfenamic Acid [periplasm]

1097. Tolfenamic Acid diffusion extracellular to periplasm (TLF_Atex)
   Tolfenamic Acid [extracellular space] <=> Tolfenamic Acid [periplasm]

1098. Telmisartan Glucuronide diffusion extracellular to periplasm (TLMS_GLCtex)
   Telmisartan Glucuronide [extracellular space] <=> Telmisartan Glucuronide [periplasm]

1099. Glucuronate transport in via proton symport Telmisartan Glucuronide, periplasmatic (TLMS_GLCt2pp)
   proton [periplasm] + Telmisartan Glucuronide [periplasm] => proton [cytosol] + Telmisartan Glucuronide [cytosol]

1100. beta-glucuronidase reaction product export Telmisartan, periplasmatic (TLMStepp)
   Telmisartan [cytosol] => Telmisartan [periplasm]

1101. Telmisartan diffusion extracellular to periplasm (TLMStex)
   Telmisartan [extracellular space] <=> Telmisartan [periplasm]

1102. beta-glucuronidase reaction product export thiomethyl-conjugate-acetaminophen, periplasmatic (TMACMPtepp)
   thiomethyl-conjugate-acetaminophen [cytosol] => thiomethyl-conjugate-acetaminophen [periplasm]

1103. thiomethyl-conjugate-acetaminophen diffusion extracellular to periplasm (TMACMPtex)
   thiomethyl-conjugate-acetaminophen [extracellular space] <=> thiomethyl-conjugate-acetaminophen [periplasm]

1104. Trimethylamine N-oxide diffusion extracellular to periplasm (TMAOtex)
   Trimethylamine N-oxide [extracellular space] <=> Trimethylamine N-oxide [periplasm]

1105. trimethylamine diffusion extracellular to periplasm (TMAtex)
   trimethylamine [extracellular space] <=> trimethylamine [periplasm]

1106. Tolcapone N-Acetyl Amino Glucuronide diffusion extracellular to periplasm (TOLCP_AC_GLCtex)
   Tolcapone N-Acetyl Amino Glucuronide [extracellular space] <=> Tolcapone N-Acetyl Amino Glucuronide [periplasm]

1107. Glucuronate transport in via proton symport Tolcapone N-Acetyl Amino Glucuronide, periplasmatic (TOLCP_AC_GLCt2pp)
   proton [periplasm] + Tolcapone N-Acetyl Amino Glucuronide [periplasm] => proton [cytosol] + Tolcapone N-Acetyl Amino Glucuronide [cytosol]

1108. beta-glucuronidase reaction product export Tolcapone N-Acetyl Amino Metabolite, periplasmatic (TOLCP_ACtepp)
   Tolcapone N-Acetyl Amino Metabolite [cytosol] => Tolcapone N-Acetyl Amino Metabolite [periplasm]

1109. Tolcapone N-Acetyl Amino Metabolite diffusion extracellular to periplasm (TOLCP_ACtex)
   Tolcapone N-Acetyl Amino Metabolite [extracellular space] <=> Tolcapone N-Acetyl Amino Metabolite [periplasm]

1110. Tolcapone Amine Glucuronide diffusion extracellular to periplasm (TOLCP_AM_GLCtex)
   Tolcapone Amine Glucuronide [extracellular space] <=> Tolcapone Amine Glucuronide [periplasm]

1111. Glucuronate transport in via proton symport Tolcapone Amine Glucuronide, periplasmatic (TOLCP_AM_GLCt2pp)
   proton [periplasm] + Tolcapone Amine Glucuronide [periplasm] => proton [cytosol] + Tolcapone Amine Glucuronide [cytosol]

1112. beta-glucuronidase reaction product export Tolcapone Amine Derivative, periplasmatic (TOLCP_AMtepp)
   Tolcapone Amine Derivative [cytosol] => Tolcapone Amine Derivative [periplasm]

1113. Tolcapone Amine Derivative diffusion extracellular to periplasm (TOLCP_AMtex)
   Tolcapone Amine Derivative [extracellular space] <=> Tolcapone Amine Derivative [periplasm]

1114. Tolcapone 3-Beta-D-Glucuronide diffusion extracellular to periplasm (TOLCP_GLCtex)
   Tolcapone 3-Beta-D-Glucuronide [extracellular space] <=> Tolcapone 3-Beta-D-Glucuronide [periplasm]

1115. Glucuronate transport in via proton symport Tolcapone 3-Beta-D-Glucuronide, periplasmatic (TOLCP_GLCt2pp)
   proton [periplasm] + Tolcapone 3-Beta-D-Glucuronide [periplasm] => proton [cytosol] + Tolcapone 3-Beta-D-Glucuronide [cytosol]

1116. beta-glucuronidase reaction product export Tolcapone?Ñ?è, periplasmatic (TOLCPtepp)
   Tolcapone [cytosol] => Tolcapone [periplasm]

1117. Tolcapone?Ñ?è diffusion extracellular to periplasm (TOLCPtex)
   Tolcapone [extracellular space] <=> Tolcapone [periplasm]

1118. beta-glucuronidase reaction product export Tempol Hydroxylamine, periplasmatic (TPNOHtepp)
   Tempol Hydroxylamine [cytosol] => Tempol Hydroxylamine [periplasm]

1119. Tempol Hydroxylamine diffusion extracellular to periplasm (TPNOHtex)
   Tempol Hydroxylamine [extracellular space] <=> Tempol Hydroxylamine [periplasm]

1120. Tempol 1-O-Glucuronide And 4-O-Glucoside diffusion extracellular to periplasm (TPNO_1GLC_4Gtex)
   Tempol 1-O-Glucuronide And 4-O-Glucoside [extracellular space] <=> Tempol 1-O-Glucuronide And 4-O-Glucoside [periplasm]

1121. Glucuronate transport in via proton symport Tempol 1-O-Glucuronide And 4-O-Glucoside, periplasmatic (TPNO_1GLC_4Gt2pp)
   proton [periplasm] + Tempol 1-O-Glucuronide And 4-O-Glucoside [periplasm] => proton [cytosol] + Tempol 1-O-Glucuronide And 4-O-Glucoside [cytosol]

1122. Tempol 4-O-Glucuronide diffusion extracellular to periplasm (TPNO_4GLCtex)
   Tempol 4-O-Glucuronide [extracellular space] <=> Tempol 4-O-Glucuronide [periplasm]

1123. Glucuronate transport in via proton symport Tempol 4-O-Glucuronide, periplasmatic (TPNO_4GLCt2pp)
   proton [periplasm] + Tempol 4-O-Glucuronide [periplasm] => proton [cytosol] + Tempol 4-O-Glucuronide [cytosol]

1124. beta-glucuronidase reaction product export Tempol 4-O-Glucoside, periplasmatic (TPNO_4Gtepp)
   Tempol 4-O-Glucoside [cytosol] => Tempol 4-O-Glucoside [periplasm]

1125. Tempol 4-O-Glucoside diffusion extracellular to periplasm (TPNO_4Gtex)
   Tempol 4-O-Glucoside [extracellular space] <=> Tempol 4-O-Glucoside [periplasm]

1126. Trehalose diffusion extracellular to periplasm (TREtex)
   Trehalose [extracellular space] <=> Trehalose [periplasm]

1127. trehalose transport via PEP:Pyr PTS, periplasmatic (TREptspp), EC 2.7.1.69
   Phosphoenolpyruvate [cytosol] + Trehalose [periplasm] => Pyruvate [cytosol] + alpha,alpha-Trehalose 6-phosphate [cytosol]

1128. L-tryptophan diffusion extracellular to periplasm (TRP_Ltex)
   L-tryptophan [extracellular space] <=> L-tryptophan [periplasm]

1129. L-tryptophan reversible transport via proton symport, periplasmatic (TRPt2rpp)
   proton [periplasm] + L-tryptophan [periplasm] <=> proton [cytosol] + L-tryptophan [cytosol]

1130. thiomethyl-sulphoxide-acetaminophen-glucuronide diffusion extracellular to periplasm (TSACMGLUCtex)
   thiomethyl-sulphoxide-acetaminophen-glucuronide [extracellular space] <=> thiomethyl-sulphoxide-acetaminophen-glucuronide [periplasm]

1131. Glucuronate transport in via proton symport thiomethyl-sulphoxide-acetaminophen-glucuronide, periplasmatic (TSACMGLUCt2pp)
   proton [periplasm] + thiomethyl-sulphoxide-acetaminophen-glucuronide [periplasm] => proton [cytosol] + thiomethyl-sulphoxide-acetaminophen-glucuronide [cytosol]

1132. thiosulfate(2-) diffusion extracellular to periplasm (TSULtex)
   thiosulfate(2-) [extracellular space] <=> thiosulfate(2-) [periplasm]

1133. thiosulfate transport via ABC system, periplasmatic (TSULabcpp), EC 3.6.3.25
   ATP [cytosol] + Water [cytosol] + thiosulfate(2-) [periplasm] => ADP [cytosol] + proton [cytosol] + hydrogenphosphate [cytosol] + thiosulfate(2-) [cytosol]

1134. tetradecanoate (n-C14:0) diffusion extracellular to periplasm (TTDCAtex)
   tetradecanoate (n-C14:0) [extracellular space] <=> tetradecanoate (n-C14:0) [periplasm]

1135. Tetradecanoate transport via proton symport, periplasmatic (TTDCAt2pp)
   proton [periplasm] + tetradecanoate (n-C14:0) [periplasm] => proton [cytosol] + tetradecanoate (n-C14:0) [cytosol]

1136. L-tyrosine diffusion extracellular to periplasm (TYR_Ltex)
   L-tyrosine [extracellular space] <=> L-tyrosine [periplasm]

1137. L-tyrosine reversible transport via proton symport, periplasmatic (TYRt2rpp)
   proton [periplasm] + L-tyrosine [periplasm] <=> proton [cytosol] + L-tyrosine [cytosol]

1138. uracil diffusion extracellular to periplasm (URAtex)
   uracil [extracellular space] <=> uracil [periplasm]

1139. uracil transport in via proton symport, periplasmatic (URAt2pp)
   proton [periplasm] + uracil [periplasm] => proton [cytosol] + uracil [cytosol]

1140. Uridine diffusion extracellular to periplasm (URItex)
   Uridine [extracellular space] <=> Uridine [periplasm]

1141. Uridine Transport in via Proton Symport Reversible, periplasmatic (URIt2rpp)
   proton [periplasm] + Uridine [periplasm] <=> proton [cytosol] + Uridine [cytosol]

1142. Uridine Transport in via Sodium Symport, periplasmatic (URIt4pp)
   Sodium [periplasm] + Uridine [periplasm] => Sodium [cytosol] + Uridine [cytosol]

1143. L-valine diffusion extracellular to periplasm (VAL_Ltex)
   L-valine [extracellular space] <=> L-valine [periplasm]

1144. L-valine transport via ABC system, periplasmatic (VALabcpp)
   ATP [cytosol] + Water [cytosol] + L-valine [periplasm] => ADP [cytosol] + proton [cytosol] + hydrogenphosphate [cytosol] + L-valine [cytosol]

1145. L-valine reversible transport via proton symport, periplasmatic (VALt2rpp)
   proton [periplasm] + L-valine [periplasm] <=> proton [cytosol] + L-valine [cytosol]

1146. Xanthine diffusion extracellular to periplasm (XANtex)
   Xanthine [extracellular space] <=> Xanthine [periplasm]

1147. xanthine transport in via proton symport, periplasmatic (XANt2pp)
   proton [periplasm] + Xanthine [periplasm] => proton [cytosol] + Xanthine [cytosol]

1148. aldehydo-D-xylose diffusion extracellular to periplasm (XYL_Dtex)
   aldehydo-D-xylose [extracellular space] <=> aldehydo-D-xylose [periplasm]

1149. D-xylose transport via ABC system, periplasmatic (XYLabcpp)
   ATP [cytosol] + Water [cytosol] + aldehydo-D-xylose [periplasm] => ADP [cytosol] + proton [cytosol] + hydrogenphosphate [cytosol] + aldehydo-D-xylose [cytosol]

1150. D-Xylose Reversible Transport, periplasmatic (XYLtpp)
   aldehydo-D-xylose [periplasm] <=> aldehydo-D-xylose [cytosol]

1151. Zinc diffusion extracellular to periplasm (ZN2tex)
   Zinc [extracellular space] <=> Zinc [periplasm]

1152. zinc transport via ABC system, periplasmatic (ZNabcpp), EC 3.6.3.5
   ATP [cytosol] + Water [cytosol] + Zinc [periplasm] => ADP [cytosol] + proton [cytosol] + hydrogenphosphate [cytosol] + Zinc [cytosol]